Pentose and glucuronate interconversions in Bifidobacterium pseudocatenulatum
Subsystem of Bifidobacterium_pseudocatenulatum (ChildrenGutMicrobialGEMs), a genome-scale metabolic model of Bifidobacterium pseudocatenulatum. It holds 8 reactions.

reaction | equation | compartment | EC | gene rule | PMID
L-Arabinose ketol-isomerase | L-Arabinose <-> L-Ribulose | cyrosol | 5.3.1.4 | - | -
ATP:L-ribulose 5-phosphotransferase | ATP + L-Ribulose <-> ADP + L-ribulose-5-phosphate | cyrosol | 2.7.1.16 | - | -
L-ribulose-5-phosphate 4-epimerase | L-ribulose-5-phosphate <-> D-Xylulose5-phosphate | cyrosol | 5.1.3.4 | - | -
ATP:D-xylulose 5-phosphotransferase | ATP + D-Lyxulose <-> ADP + D-Xylulose5-phosphate | cyrosol | 2.7.1.17 | - | -
ATP:D-ribulose 5-phosphotransferase | ATP + D-Ribulose <-> ADP + D-Ribulose5-phosphate | cyrosol | 2.7.1.16 | - | -
D-Xylose ketol-isomerase | Xylose <-> D-Lyxulose | cyrosol | 5.3.1.5 | - | -
Xylitol:NAD+ 2-oxidoreductase (D-xylulose-forming) | NAD + Xylitol <-> H+ + D-Lyxulose + NADH | cyrosol | 1.1.1.9 | - | -
UTP:alpha-D-glucose-1-phosphate uridylyltransferase | Glucose-1-phosphate + UTP <-> PPi + UDP-glucose | cyrosol | 2.7.7.9 | - | -